# De Novo Triacylglycerol Biosynthesis TG(20:0/i-15:0/21:0) (SMP0140721)

Organism: Mus musculus
Category: Metabolite Pathway / Metabolic

## Summary
A triglyceride (TG, triacylglycerol, TAG, or triacylglyceride) is an ester derived from glycerol and three fatty acids. Triglycerides are the main constituents of body fat in humans and other animals, as well as vegetable fat. They are also present in the blood to enable the bidirectional transference of adipose fat and blood glucose from the liver, and are a major component of human skin oils. (Wikipedia) De novo biosynthesis of triglycerides is also known as the phosphatidic acid pathway, and it is mainly associated with the liver and adipose tissue. All membrane-localized enzymes are coloured dark green in the image. First, dihydroxyacetone phosphate (or glycerone phosphate) from glycolysis is used by the cytosolic enzyme glycerol-3-phosphate dehydrogenase [NAD(+)] to synthesize sn-glycerol 3-phosphate. Second, the mitochondrial outer membrane enzyme glycerol-3-phosphate acyltransferase esterifies an acyl-group to the sn-1 position of sn-glycerol 3-phosphate to form 1-acyl-sn-glycerol 3-phosphate (lysophosphatidic acid or LPA). The next three steps are localized to the endoplasmic reticulum membrane. The enzyme 1-acyl-sn-glycerol-3-phosphate acyltransferase converts LPA into phosphatidic acid (1,2-diacyl-sn-glycerol 3-phosphate) by esterifying an acyl-group to the sn-2 position of the glycerol backbone. Next, magnesium-dependent phosphatidate phosphatase catalyzes the conversion of phosphatidic acid into diacylglycerol. Last, the enzyme diacylglycerol O-acyltransferase synthesizes triacylglycerol from diacylglycerol and a fatty acyl-CoA.

## Reactions among these elements
1. Dihydroxyacetone phosphate + NADH => Glycerol 3-phosphate + NAD; enzyme: Glycerol-3-phosphate dehydrogenase [NAD(+)], cytoplasmic (Gpd1)
2. Eicosanoyl-CoA + Glycerol 3-phosphate => Coenzyme A + LysoPA(20:0/0:0); enzyme: Glycerol-3-phosphate acyltransferase (Gpam)
3. LysoPA(20:0/0:0) + Isopentadecanoyl-CoA => Coenzyme A + PA(20:0/i-15:0); enzyme: 1-Acyl-sn-glycerol-3-phosphate acyltransferase (Agpat2)
4. PA(20:0/i-15:0) + Water => DG(20:0/i-15:0/0:0) + Phosphate; enzyme: Phosphatidate phosphatase (Lpin1)
5. DG(20:0/i-15:0/0:0) + Heneicosanoyl-CoA => TG(20:0/i-15:0/21:0) + Coenzyme A; enzyme: Diacylglycerol O-acyltransferase

## Proteins
Glycerol-3-phosphate dehydrogenase [NAD(+)], cytoplasmic (Gpd1, P13707); Glycerol-3-phosphate dehydrogenase [NAD(+)], cytoplasmic (Gpd1, Q5DTS5); Glycerol-3-phosphate acyltransferase; 1-acyl-sn-glycerol-3-phosphate acyltransferase

## Genes in the diagram
Gpam, Agpat1, Lpin1, Dgat1

## Metabolites
Coenzyme A; DG(20:0/i-15:0/0:0); Dihydroxyacetone phosphate; Eicosanoyl-CoA; Glycerol 3-phosphate; Heneicosanoyl-CoA; Hydrogen Ion; Isopentadecanoyl-CoA; LysoPA(20:0/0:0); NAD; NADH; PA(20:0/i-15:0); Phosphate; TG(20:0/i-15:0/21:0); Water

## References
PMID 3027100, PMID 3755721, PMID 3015943, PMID 1721057, PMID 16682971, PMID 16141072, PMID 9299423, PMID 14656967, PMID 15367102, PMID 11792863, PMID 11138012, PMID 9789033